# Metabolic pathways - Shigella boydii Sb227 (serotype 4) (part 3 of 9)
KEGG pathway sbo01100
Organism: Shigella boydii Sb227 (serotype 4) (Prokaryotes > Bacteria > Enterobacteria > Shigella)
Projected from a reference pathway through KEGG orthologs, so not all of it need apply to this organism.

Deoxyribonucleotide biosynthesis, ADP/GDP/CDP/UDP => dATP/dGTP/dCTP/dUTP (module M00053, complete in this genome)
5. New starting compound: CDP <=> dCDP. dCDP + Thioredoxin disulfide + H2O <=> Thioredoxin + CDP (R02024, EC 1.17.4.1). Catalysed by ribonucleoside-diphosphate reductase alpha chain: nrdA, nrdE; ribonucleoside-diphosphate reductase beta chain: nrdB, nrdF.
6. dCDP <=> dCTP. ATP + dCDP <=> ADP + dCTP (R02326, EC 2.7.4.6). Catalysed by nucleoside-diphosphate kinase: ndk.
7. New starting compound: UDP <=> dUDP. dUDP + Thioredoxin disulfide + H2O <=> Thioredoxin + UDP (R02018, EC 1.17.4.1). Catalysed by ribonucleoside-diphosphate reductase alpha chain: nrdA, nrdE; ribonucleoside-diphosphate reductase beta chain: nrdB, nrdF.
8. dUDP <=> dUTP. ATP + dUDP <=> ADP + dUTP (R02331, EC 2.7.4.6). Catalysed by nucleoside-diphosphate kinase: ndk.

Gluconeogenesis, oxaloacetate => fructose-6P (module M00003, complete in this genome)
1. Oxaloacetate <=> Phosphoenolpyruvate. ATP + Oxaloacetate <=> ADP + Phosphoenolpyruvate + CO2 (R00341, EC 4.1.1.49). Catalysed by phosphoenolpyruvate carboxykinase (ATP): pckA (SBO_3390).
2. Phosphoenolpyruvate <=> 2-Phospho-D-glycerate. Reaction R00658 (eno), as in step 9 of module M00001.
3. 2-Phospho-D-glycerate <=> 3-Phospho-D-glycerate. Reaction R01518 (gpmA, yibO, gpmB), as in step 8 of module M00001.
4. 3-Phospho-D-glycerate <=> 3-Phospho-D-glyceroyl phosphate. Reaction R01512 (pgk), as in step 7 of module M00001.
5. 3-Phospho-D-glyceroyl phosphate <=> D-Glyceraldehyde 3-phosphate. Reaction R01061 (gapA, gapC), as in step 6 of module M00001.
6. D-Glyceraldehyde 3-phosphate <=> Glycerone phosphate. Reaction R01015 (tpiA), as in step 5 of module M00001.
7. Glycerone phosphate + D-Glyceraldehyde 3-phosphate <=> D-Fructose 1,6-bisphosphate. Reaction R01068 (fba, SBO_0918), as in step 4 of module M00001.
8. D-Fructose 1,6-bisphosphate <=> D-Fructose 6-phosphate. D-Fructose 1,6-bisphosphate + H2O <=> D-Fructose 6-phosphate + Orthophosphate (R00762, EC 3.1.3.11). Catalysed by fructose-1,6-bisphosphatase II: yggF (SBO_3058), glpX (SBO_3942); fructose-1,6-bisphosphatase I: fbp (SBO_4214).

Siroheme biosynthesis, glutamyl-tRNA => siroheme (module M00846, complete in this genome)
1. L-Glutamyl-tRNA(Glu) <=> (S)-4-Amino-5-oxopentanoate. Reaction R04109 (hemA), as in step 2 of module M00121.
2. (S)-4-Amino-5-oxopentanoate <=> 5-Aminolevulinate. Reaction R02272 (hemL), as in step 3 of module M00121.
3. 5-Aminolevulinate <=> Porphobilinogen. Reaction R00036 (hemB), as in step 4 of module M00121.
4. Porphobilinogen <=> Hydroxymethylbilane. Reaction R00084 (hemC), as in step 5 of module M00121.
5. Hydroxymethylbilane <=> Uroporphyrinogen III. Reaction R03165 (hemD), as in step 6 of module M00121.
6. Uroporphyrinogen III <=> Precorrin 2. 2 S-Adenosyl-L-methionine + Uroporphyrinogen III <=> 2 S-Adenosyl-L-homocysteine + Precorrin 2 (R03194, EC 2.1.1.107). Catalysed by uroporphyrin-III C-methyltransferase / precorrin-2 dehydrogenase / sirohydrochlorin ferrochelatase: cysG (SBO_3350); uroporphyrin-III C-methyltransferase: hemX (SBO_3814).
7. Precorrin 2 <=> Sirohydrochlorin. Precorrin 2 + NAD+ <=> Sirohydrochlorin + NADH + H+ (R03947, EC 1.3.1.76). Catalysed by uroporphyrin-III C-methyltransferase / precorrin-2 dehydrogenase / sirohydrochlorin ferrochelatase: cysG.
8. Sirohydrochlorin <=> Siroheme. Siroheme + 2 H+ <=> Fe2+ + Sirohydrochlorin (R02864, EC 4.99.1.4). Catalysed by uroporphyrin-III C-methyltransferase / precorrin-2 dehydrogenase / sirohydrochlorin ferrochelatase: cysG.

Ubiquinone biosynthesis, O2-independent, prokaryotes, chorismate (+ polyprenyl-PP) => ubiquinol (module M00989, complete in this genome)
1. Chorismate <=> 4-Hydroxybenzoate. Reaction R01302 (ubiC), as in step 1 of module M00117.
2. 4-Hydroxybenzoate + all-trans-Polyprenyl diphosphate <=> 4-Hydroxy-3-polyprenylbenzoate. Reaction R05000 (ubiA), as in step 2 of module M00117.
3. 4-Hydroxy-3-polyprenylbenzoate <=> 2-Polyprenylphenol. Reaction R04985 (yigC, ubiX), as in step 3 of module M00117.
4. 2-Polyprenylphenol <=> 2-Polyprenyl-6-hydroxyphenol. 2-Polyprenylphenol + Prephenate + Acceptor <=> 2-Polyprenyl-6-hydroxyphenol + Phenylpyruvate + CO2 + Reduced acceptor (R13439, EC 1.97.1.15). Catalysed by 2-(all-trans-polyprenyl)phenol 6-hydroxylase (prephenate) UbiU: yhbU (SBO_3224); 2-(all-trans-polyprenyl)phenol 6-hydroxylase (prephenate) UbiV: yhbV (SBO_3223).
5. 2-Polyprenyl-6-hydroxyphenol <=> 2-Polyprenyl-6-methoxyphenol. Reaction R08769 (ubiG), as in step 5 of module M00117.
6. 2-Polyprenyl-6-methoxyphenol <=> 2-Methoxy-6-all-trans-polyprenyl-1,4-benzoquinol. 2-Polyprenyl-6-methoxyphenol + Prephenate + Acceptor <=> 2-Methoxy-6-all-trans-polyprenyl-1,4-benzoquinol + Phenylpyruvate + CO2 + Reduced acceptor (R13440, EC 1.97.1.15). Catalysed by 2-(all-trans-polyprenyl)phenol 6-hydroxylase (prephenate) UbiU: yhbU; 2-(all-trans-polyprenyl)phenol 6-hydroxylase (prephenate) UbiV: yhbV.
7. 2-Methoxy-6-all-trans-polyprenyl-1,4-benzoquinol <=> 5-Methoxy-2-methyl-3-(all-trans-polyprenyl)benzene-1,4-diol. Reaction R09737 (ubiE), as in step 7 of module M00117.
8. 5-Methoxy-2-methyl-3-(all-trans-polyprenyl)benzene-1,4-diol <=> 3-Demethylubiquinol. 5-Methoxy-2-methyl-3-(all-trans-polyprenyl)benzene-1,4-diol + Prephenate + Acceptor <=> 3-Demethylubiquinol + Phenylpyruvate + CO2 + Reduced acceptor (R13441, EC 1.97.1.15). Catalysed by 2-(all-trans-polyprenyl)phenol 6-hydroxylase (prephenate) UbiU: yhbU; 2-(all-trans-polyprenyl)phenol 6-hydroxylase (prephenate) UbiV: yhbV.
9. 3-Demethylubiquinol <=> Ubiquinol. Reaction R12657 (ubiG), as in step 9 of module M00117.

PreQ1 biosynthesis, GTP => 7-Aminomethyl-7-deazaguanine (module M00988, complete in this genome)
1. GTP <=> Formamidopyrimidine nucleoside triphosphate. Reaction R00428 (folE), as in step 1 of module M00126.
2. Formamidopyrimidine nucleoside triphosphate <=> 2,5-Diaminopyrimidine nucleoside triphosphate. Reaction R05046 (folE), as in step 2 of module M00126.
3. 2,5-Diaminopyrimidine nucleoside triphosphate <=> 2,5-Diamino-6-(5'-triphosphoryl-3',4'-trihydroxy-2'-oxopentyl)-amino-4-oxopyrimidine. Reaction R05048 (folE), as in step 3 of module M00126.
4. 2,5-Diamino-6-(5'-triphosphoryl-3',4'-trihydroxy-2'-oxopentyl)-amino-4-oxopyrimidine <=> 7,8-Dihydroneopterin 3'-triphosphate. Reaction R04639 (folE), as in step 4 of module M00126.
5. 7,8-Dihydroneopterin 3'-triphosphate <=> 6-Carboxy-5,6,7,8-tetrahydropterin. 7,8-Dihydroneopterin 3'-triphosphate + H2O <=> 6-Carboxy-5,6,7,8-tetrahydropterin + Acetaldehyde + Triphosphate (R09959, EC 4.1.2.50). Catalysed by 6-pyruvoyltetrahydropterin/6-carboxytetrahydropterin synthase: ygcM (SBO_2649).
6. 6-Carboxy-5,6,7,8-tetrahydropterin <=> 7-Carboxy-7-carbaguanine. 6-Carboxy-5,6,7,8-tetrahydropterin <=> 7-Carboxy-7-carbaguanine + Ammonia (R10002, EC 4.3.99.3). Catalysed by 7-carboxy-7-deazaguanine synthase: ygcF (SBO_2656).
7. 7-Carboxy-7-carbaguanine <=> 7-Cyano-7-carbaguanine. 2 ATP + Ammonia + 7-Carboxy-7-carbaguanine <=> 2 AMP + 2 Diphosphate + 7-Cyano-7-carbaguanine (R09978, EC 6.3.4.20). Catalysed by 7-cyano-7-deazaguanine synthase: ybaX (SBO_0338).
8. 7-Cyano-7-carbaguanine <=> 7-Aminomethyl-7-carbaguanine. 7-Aminomethyl-7-carbaguanine + 2 NADP+ <=> 7-Cyano-7-carbaguanine + 2 NADPH + 2 H+ (R07605, EC 1.7.1.13). Catalysed by 7-cyano-7-deazaguanine reductase: yqcD (SBO_2675).

Shikimate pathway, phosphoenolpyruvate + erythrose-4P => chorismate (module M00022, complete in this genome)
1. Phosphoenolpyruvate + D-Erythrose 4-phosphate <=> 2-Dehydro-3-deoxy-D-arabino-heptonate 7-phosphate. Phosphoenolpyruvate + D-Erythrose 4-phosphate + H2O <=> 2-Dehydro-3-deoxy-D-arabino-heptonate 7-phosphate + Orthophosphate (R01826, EC 2.5.1.54). Catalysed by 3-deoxy-7-phosphoheptulonate synthase: aroG (SBO_0609), aroH (SBO_1424), aroF (SBO_2639).
2. 2-Dehydro-3-deoxy-D-arabino-heptonate 7-phosphate <=> 3-Dehydroquinate. 2-Dehydro-3-deoxy-D-arabino-heptonate 7-phosphate <=> 3-Dehydroquinate + Orthophosphate (R03083, EC 4.2.3.4). Catalysed by 3-dehydroquinate synthase: aroB (SBO_3376).
3. 3-Dehydroquinate <=> 3-Dehydroshikimate. 3-Dehydroquinate <=> 3-Dehydroshikimate + H2O (R03084, EC 4.2.1.10). Catalysed by 3-dehydroquinate dehydratase I: aroD (SBO_1438).
4. 3-Dehydroshikimate <=> Shikimate. Shikimate + NADP+ <=> 3-Dehydroshikimate + NADPH + H+ (R02413, EC 1.1.1.25). Catalysed by shikimate dehydrogenase: aroE (SBO_3275).
5. Shikimate <=> Shikimate 3-phosphate. ATP + Shikimate <=> ADP + Shikimate 3-phosphate (R02412, EC 2.7.1.71). Catalysed by shikimate kinase: aroL (SBO_0283), aroK (SBO_3377).
6. Shikimate 3-phosphate <=> 5-O-(1-Carboxyvinyl)-3-phosphoshikimate. Phosphoenolpyruvate + Shikimate 3-phosphate <=> Orthophosphate + 5-O-(1-Carboxyvinyl)-3-phosphoshikimate (R03460, EC 2.5.1.19). Catalysed by 3-phosphoshikimate 1-carboxyvinyltransferase: aroA (SBO_2194).
7. 5-O-(1-Carboxyvinyl)-3-phosphoshikimate <=> Chorismate. 5-O-(1-Carboxyvinyl)-3-phosphoshikimate <=> Chorismate + Orthophosphate (R01714, EC 4.2.3.5). Catalysed by chorismate synthase: aroC (SBO_2366).

Pyridoxal phosphate biosynthesis, erythrose-4P => pyridoxal-P (module M00124, complete in this genome)
1. D-Erythrose 4-phosphate <=> 4-Phospho-D-erythronate. D-Erythrose 4-phosphate + NAD+ + H2O <=> 4-Phospho-D-erythronate + NADH + H+ (R01825, EC 1.2.1.72). Catalysed by D-erythrose 4-phosphate dehydrogenase: epd (SBO_3066).
2. 4-Phospho-D-erythronate <=> 2-Oxo-3-hydroxy-4-phosphobutanoate. 4-Phospho-D-erythronate + NAD+ <=> 2-Oxo-3-hydroxy-4-phosphobutanoate + NADH + H+ (R04210, EC 1.1.1.290). Catalysed by erythronate-4-phosphate dehydrogenase: pdxB (SBO_2357).
3. 2-Oxo-3-hydroxy-4-phosphobutanoate <=> O-Phospho-4-hydroxy-L-threonine. O-Phospho-4-hydroxy-L-threonine + 2-Oxoglutarate <=> 2-Oxo-3-hydroxy-4-phosphobutanoate + L-Glutamate (R05085, EC 2.6.1.52). Catalysed by phosphoserine aminotransferase: serC (SBO_2193).
4. O-Phospho-4-hydroxy-L-threonine <=> 2-Amino-3-oxo-4-phosphonooxybutyrate. O-Phospho-4-hydroxy-L-threonine + NAD+ <=> 2-Amino-3-oxo-4-phosphonooxybutyrate + NADH + H+ (R05681, EC 1.1.1.262). Catalysed by 4-hydroxythreonine-4-phosphate dehydrogenase: pdxA (SBO_0041).
5. 2-Amino-3-oxo-4-phosphonooxybutyrate <=> 3-Amino-2-oxopropyl phosphate. 2-Amino-3-oxo-4-phosphonooxybutyrate <=> 3-Amino-2-oxopropyl phosphate + CO2 (R07406, EC 1.1.1.262). Catalysed by 4-hydroxythreonine-4-phosphate dehydrogenase: pdxA.
6. 3-Amino-2-oxopropyl phosphate <=> Pyridoxine phosphate. 3-Amino-2-oxopropyl phosphate + 1-Deoxy-D-xylulose 5-phosphate <=> Pyridoxine phosphate + Orthophosphate + 2 H2O (R05838, EC 2.6.99.2). Catalysed by pyridoxine 5-phosphate synthase: pdxJ (SBO_2592).
7. Pyridoxine phosphate <=> Pyridoxal phosphate. Pyridoxine phosphate + Oxygen <=> Hydrogen peroxide + Pyridoxal phosphate (R00278, EC 1.4.3.5). Catalysed by pyridoxamine 5'-phosphate oxidase: pdxH (SBO_1496).

UDP-MurNAc biosynthesis, Fru-6P => UDP-MurNAc (module M00995, complete in this genome)
1. D-Fructose 6-phosphate <=> D-Glucosamine 6-phosphate. L-Glutamine + D-Fructose 6-phosphate <=> L-Glutamate + D-Glucosamine 6-phosphate (R00768, EC 2.6.1.16). Catalysed by glutamine---fructose-6-phosphate transaminase (isomerizing): glmS (SBO_3758).
2. D-Glucosamine 6-phosphate <=> alpha-D-Glucosamine 1-phosphate. alpha-D-Glucosamine 1-phosphate <=> D-Glucosamine 6-phosphate (R02060, EC 5.4.2.10). Catalysed by phosphoglucosamine mutase: mrsA (SBO_3206).
3. alpha-D-Glucosamine 1-phosphate <=> N-Acetyl-alpha-D-glucosamine 1-phosphate. Acetyl-CoA + alpha-D-Glucosamine 1-phosphate <=> CoA + N-Acetyl-alpha-D-glucosamine 1-phosphate (R05332, EC 2.3.1.157). Catalysed by bifunctional UDP-N-acetylglucosamine pyrophosphorylase / glucosamine-1-phosphate N-acetyltransferase: glmU (SBO_3757).
4. N-Acetyl-alpha-D-glucosamine 1-phosphate <=> UDP-N-acetyl-alpha-D-glucosamine. UTP + N-Acetyl-alpha-D-glucosamine 1-phosphate <=> Diphosphate + UDP-N-acetyl-alpha-D-glucosamine (R00416, EC 2.7.7.23). Catalysed by bifunctional UDP-N-acetylglucosamine pyrophosphorylase / glucosamine-1-phosphate N-acetyltransferase: glmU.
5. UDP-N-acetyl-alpha-D-glucosamine <=> UDP-N-acetyl-3-(1-carboxyvinyl)-D-glucosamine. Phosphoenolpyruvate + UDP-N-acetyl-alpha-D-glucosamine <=> UDP-N-acetyl-3-(1-carboxyvinyl)-D-glucosamine + Orthophosphate (R00660, EC 2.5.1.7). Catalysed by UDP-N-acetylglucosamine 1-carboxyvinyltransferase: murA (SBO_3193).
6. UDP-N-acetyl-3-(1-carboxyvinyl)-D-glucosamine <=> UDP-N-acetylmuramate. UDP-N-acetylmuramate + NAD+ <=> UDP-N-acetyl-3-(1-carboxyvinyl)-D-glucosamine + NADH + H+ (R03191, EC 1.3.1.98). Catalysed by UDP-N-acetylmuramate dehydrogenase: murB (SBO_3992). Alternatively: UDP-N-acetylmuramate + NADP+ <=> UDP-N-acetyl-3-(1-carboxyvinyl)-D-glucosamine + NADPH + H+ (R03192, EC 1.3.1.98). Catalysed by UDP-N-acetylmuramate dehydrogenase: murB.

Tryptophan biosynthesis, chorismate => tryptophan (module M00023, complete in this genome)
1. Chorismate <=> Anthranilate. Chorismate + Ammonia <=> Anthranilate + Pyruvate + H2O (R00985, EC 4.1.3.27). Catalysed by anthranilate synthase component I: trpE (SBO_1802); anthranilate synthase/phosphoribosyltransferase: trpD (SBO_1803). Alternatively: Chorismate + L-Glutamine <=> Anthranilate + Pyruvate + L-Glutamate (R00986, EC 4.1.3.27). Catalysed by anthranilate synthase component I: trpE; anthranilate synthase/phosphoribosyltransferase: trpD.
2. Anthranilate <=> N-(5-Phospho-D-ribosyl)anthranilate. N-(5-Phospho-D-ribosyl)anthranilate + Diphosphate <=> Anthranilate + 5-Phospho-alpha-D-ribose 1-diphosphate (R01073, EC 2.4.2.18). Catalysed by anthranilate synthase/phosphoribosyltransferase: trpD.
3. N-(5-Phospho-D-ribosyl)anthranilate <=> 1-(2-Carboxyphenylamino)-1-deoxy-D-ribulose 5-phosphate (R03509, EC 5.3.1.24). Catalysed by indole-3-glycerol phosphate synthase / phosphoribosylanthranilate isomerase: trpC (SBO_1804).
4. 1-(2-Carboxyphenylamino)-1-deoxy-D-ribulose 5-phosphate <=> Indoleglycerol phosphate. 1-(2-Carboxyphenylamino)-1-deoxy-D-ribulose 5-phosphate <=> Indoleglycerol phosphate + CO2 + H2O (R03508, EC 4.1.1.48). Catalysed by indole-3-glycerol phosphate synthase / phosphoribosylanthranilate isomerase: trpC.
5. Indoleglycerol phosphate <=> L-Tryptophan. L-Serine + Indoleglycerol phosphate <=> L-Tryptophan + D-Glyceraldehyde 3-phosphate + H2O (R02722, EC 4.2.1.20). Catalysed by tryptophan synthase alpha chain: trpA (SBO_1806); tryptophan synthase beta chain: trpB (SBO_1805).

De novo pyrimidine biosynthesis, glutamine (+ PRPP) => UMP (module M00051, complete in this genome)
1. L-Glutamine <=> Carbamoyl phosphate. 2 ATP + L-Glutamine + HCO3- + H2O <=> 2 ADP + Orthophosphate + L-Glutamate + Carbamoyl phosphate (R00575, EC 6.3.5.5). Catalysed by carbamoyl-phosphate synthase large subunit: carB (SBO_0032); carbamoyl-phosphate synthase small subunit: carA (SBO_0031).
2. Carbamoyl phosphate <=> N-Carbamoyl-L-aspartate. Carbamoyl phosphate + L-Aspartate <=> Orthophosphate + N-Carbamoyl-L-aspartate (R01397, EC 2.1.3.2). Catalysed by aspartate carbamoyltransferase catalytic subunit: pyrB (SBO_4201); aspartate carbamoyltransferase regulatory subunit: pyrI (SBO_4202).
3. N-Carbamoyl-L-aspartate <=> (S)-Dihydroorotate. (S)-Dihydroorotate + H2O <=> N-Carbamoyl-L-aspartate (R01993, EC 3.5.2.3). Catalysed by dihydroorotase: pyrC (SBO_2002).
4. (S)-Dihydroorotate <=> Orotate. (S)-Dihydroorotate + Quinone <=> Orotate + Hydroquinone (R01868, EC 1.3.5.2). Catalysed by dihydroorotate dehydrogenase: pyrD (SBO_2286).
5. Orotate + 5-Phospho-alpha-D-ribose 1-diphosphate <=> Orotidine 5'-phosphate. Orotidine 5'-phosphate + Diphosphate <=> Orotate + 5-Phospho-alpha-D-ribose 1-diphosphate (R01870, EC 2.4.2.10). Catalysed by orotate phosphoribosyltransferase: pyrE (SBO_3644).
6. Orotidine 5'-phosphate <=> UMP. Orotidine 5'-phosphate <=> UMP + CO2 (R00965, EC 4.1.1.23). Catalysed by orotidine-5'-phosphate decarboxylase: pyrF (SBO_1783).

Und-P-alpha-L-Ara4N biosynthesis, UDP-Glc => UDP-L-Ara4FN => Und-P-alpha-L-Ara4N (module M00761, complete in this genome)
1. UDP-glucose <=> UDP-glucuronate. UDP-glucose + H2O + 2 NAD+ <=> UDP-glucuronate + 2 NADH + 2 H+ (R00286, EC 1.1.1.22). Catalysed by UDPglucose 6-dehydrogenase: ugd (SBO_0857).
2. UDP-glucuronate <=> UDP-L-Ara4O. UDP-glucuronate + NAD+ <=> UDP-L-Ara4O + CO2 + NADH + H+ (R07658, EC 1.1.1.305). Catalysed by UDP-4-amino-4-deoxy-L-arabinose formyltransferase / UDP-glucuronic acid dehydrogenase (UDP-4-keto-hexauronic acid decarboxylating): SBO_2292.
3. UDP-L-Ara4O <=> UDP-L-Ara4N. UDP-L-Ara4O + L-Glutamate <=> UDP-L-Ara4N + 2-Oxoglutarate (R07659, EC 2.6.1.87). Catalysed by UDP-4-amino-4-deoxy-L-arabinose-oxoglutarate aminotransferase: SBO_2290.
4. UDP-L-Ara4N <=> UDP-L-Ara4FN. 10-Formyltetrahydrofolate + UDP-L-Ara4N <=> Tetrahydrofolate + UDP-L-Ara4FN (R07660, EC 2.1.2.13). Catalysed by UDP-4-amino-4-deoxy-L-arabinose formyltransferase / UDP-glucuronic acid dehydrogenase (UDP-4-keto-hexauronic acid decarboxylating): SBO_2292.
5. UDP-L-Ara4FN <=> Undecaprenyl phosphate alpha-L-Ara4FN. UDP-L-Ara4FN + di-trans,poly-cis-Undecaprenyl phosphate <=> Undecaprenyl phosphate alpha-L-Ara4FN + UDP (R07661, EC 2.4.2.53). Catalysed by undecaprenyl-phosphate 4-deoxy-4-formamido-L-arabinose transferase: SBO_2291.
6. Undecaprenyl phosphate alpha-L-Ara4FN <=> Undecaprenyl phosphate alpha-L-Ara4N. Undecaprenyl phosphate alpha-L-Ara4FN + H2O <=> Undecaprenyl phosphate alpha-L-Ara4N + Formate (R07662, EC 3.5.1.-). Catalysed by undecaprenyl phosphate-alpha-L-ara4FN deformylase: SBO_2293.

Pyrimidine deoxyribonucleotide biosynthesis, UDP => dTTP (module M00938, complete in this genome)
1. UDP <=> dUDP. Reaction R02018 (nrdA, nrdE, nrdB, nrdF), as in step 7 of module M00053.
2. dUDP <=> dUTP. Reaction R02331 (ndk), as in step 8 of module M00053.
3. dUTP <=> dUMP. dUTP + H2O <=> dUMP + Diphosphate (R02100, EC 3.6.1.23). Catalysed by dUTP diphosphatase: dut (SBO_3642).
4. dUMP <=> dTMP. dUMP + 5,10-Methylenetetrahydrofolate <=> Dihydrofolate + dTMP (R02101, EC 2.1.1.45). Catalysed by thymidylate synthase: thyA (SBO_2719).
5. dTMP <=> dTDP. ATP + dTMP <=> ADP + dTDP (R02094, EC 2.7.4.9). Catalysed by dTMP kinase: tmk (SBO_1965).
6. dTDP <=> dTTP. ATP + dTDP <=> ADP + dTTP (R02093, EC 2.7.4.6). Catalysed by nucleoside-diphosphate kinase: ndk.

Adenine ribonucleotide degradation, AMP => Urate (module M00958, complete in this genome)
1. AMP <=> IMP. Reaction R00181. No gene is listed for this step.
2. IMP <=> Inosine. IMP + H2O <=> Inosine + Orthophosphate (R01126, EC 3.1.3.5, 3.1.3.-). Catalysed by 5'-nucleotidase: nagD (SBO_0537); 5'/3'-nucleotidase: surE (SBO_2776); 5'-nucleotidase / UDP-sugar diphosphatase: ushA (SBO_0382); GMP/IMP 5'-nucleotidase: yrfG (SBO_3386).
3. From the substrate of step 1: AMP <=> Adenosine. AMP + H2O <=> Adenosine + Orthophosphate (R00183, EC 3.1.3.5). Catalysed by 5'-nucleotidase: nagD; 5'/3'-nucleotidase: surE; 5'-nucleotidase / UDP-sugar diphosphatase: ushA.
4. Adenosine <=> Inosine. Adenosine + H2O <=> Inosine + Ammonia (R01560, EC 3.5.4.4). Catalysed by adenosine deaminase: add (SBO_1511); purine-nucleoside/S-methyl-5'-thioadenosine phosphorylase / adenosine deaminase: yfiH (SBO_2628).
5. Inosine <=> Hypoxanthine. Inosine + Orthophosphate <=> Hypoxanthine + alpha-D-Ribose 1-phosphate (R01863, EC 2.4.2.1). Catalysed by purine-nucleoside phosphorylase: deoD (SBO_4446); purine-nucleoside/S-methyl-5'-thioadenosine phosphorylase / adenosine deaminase: yfiH; purine/pyrimidine-nucleoside phosphorylase: yaiE (SBO_0286).
6. Hypoxanthine <=> Xanthine. Hypoxanthine + NAD+ + H2O <=> Xanthine + NADH + H+ (R01768, EC 1.17.1.4). Catalysed by xanthine dehydrogenase molybdenum-binding subunit: SBO_3119; xanthine dehydrogenase FAD-binding subunit: ygeT (SBO_3118); xanthine dehydrogenase iron-sulfur-binding subunit: SBO_3117.
7. Xanthine <=> Urate. Xanthine + NAD+ + H2O <=> Urate + NADH + H+ (R02103, EC 1.17.1.4). Catalysed by xanthine dehydrogenase molybdenum-binding subunit: SBO_3119; xanthine dehydrogenase FAD-binding subunit: ygeT; xanthine dehydrogenase iron-sulfur-binding subunit: SBO_3117.

Ornithine biosynthesis, glutamate => ornithine (module M00028, complete in this genome)
1. L-Glutamate <=> N-Acetyl-L-glutamate. Acetyl-CoA + L-Glutamate <=> CoA + N-Acetyl-L-glutamate (R00259, EC 2.3.1.1). Catalysed by amino-acid N-acetyltransferase: argA (SBO_2708).
2. N-Acetyl-L-glutamate <=> N-Acetyl-L-glutamate 5-phosphate. ATP + N-Acetyl-L-glutamate <=> ADP + N-Acetyl-L-glutamate 5-phosphate (R02649, EC 2.7.2.8). Catalysed by acetylglutamate kinase: argB (SBO_3978).
3. N-Acetyl-L-glutamate 5-phosphate <=> N-Acetyl-L-glutamate 5-semialdehyde. N-Acetyl-L-glutamate 5-semialdehyde + Orthophosphate + NADP+ <=> N-Acetyl-L-glutamate 5-phosphate + NADPH + H+ (R03443, EC 1.2.1.38). Catalysed by N-acetyl-gamma-glutamyl-phosphate reductase: argC (SBO_3977).
4. N-Acetyl-L-glutamate 5-semialdehyde <=> N-Acetylornithine. N-Acetylornithine + 2-Oxoglutarate <=> N-Acetyl-L-glutamate 5-semialdehyde + L-Glutamate (R02283, EC 2.6.1.11). Catalysed by acetylornithine/N-succinyldiaminopimelate aminotransferase: argD.
5. N-Acetylornithine <=> L-Ornithine. N-Acetylornithine + H2O <=> Acetate + L-Ornithine (R00669, EC 3.5.1.16). Catalysed by acetylornithine deacetylase: argE (SBO_3976).

Guanine ribonucleotide biosynthesis, IMP => GDP,GTP (module M00050, complete in this genome)
1. IMP <=> Xanthosine 5'-phosphate. IMP + NAD+ + H2O <=> Xanthosine 5'-phosphate + NADH + H+ (R01130, EC 1.1.1.205). Catalysed by IMP dehydrogenase: guaB (SBO_2532).
2. Xanthosine 5'-phosphate <=> GMP. ATP + Xanthosine 5'-phosphate + Ammonia <=> AMP + Diphosphate + GMP (R01230, EC 6.3.5.2). Catalysed by GMP synthase (glutamine-hydrolysing): guaA (SBO_2531). Alternatively: ATP + Xanthosine 5'-phosphate + L-Glutamine + H2O <=> AMP + Diphosphate + GMP + L-Glutamate (R01231, EC 6.3.5.2). Catalysed by GMP synthase (glutamine-hydrolysing): guaA.
3. GMP <=> GDP. ATP + GMP <=> ADP + GDP (R00332, EC 2.7.4.8). Catalysed by guanylate kinase: gmk (SBO_3729).
4. GDP <=> GTP. ATP + GDP <=> ADP + GTP (R00330, EC 2.7.4.6). Catalysed by nucleoside-diphosphate kinase: ndk.

Pyrimidine ribonucleotide biosynthesis, UMP => UDP/UTP,CDP/CTP (module M00052, complete in this genome)
1. UMP <=> UDP. ATP + UMP <=> ADP + UDP (R00158, EC 2.7.4.22). Catalysed by uridylate kinase: pyrH (SBO_0159).
2. UDP <=> UTP. ATP + UDP <=> ADP + UTP (R00156, EC 2.7.4.6). Catalysed by nucleoside-diphosphate kinase: ndk.
3. UTP <=> CTP. ATP + UTP + Ammonia <=> ADP + Orthophosphate + CTP (R00571, EC 6.3.4.2). Catalysed by CTP synthase: pyrG (SBO_2661). Alternatively: ATP + UTP + L-Glutamine + H2O <=> ADP + Orthophosphate + CTP + L-Glutamate (R00573, EC 6.3.4.2). Catalysed by CTP synthase: pyrG.
4. CTP <=> CDP. ATP + CDP <=> ADP + CTP (R00570, EC 2.7.4.6). Catalysed by nucleoside-diphosphate kinase: ndk.

Glucuronate degradation, glucuronate => pyruvate + glyceraldehyde-3P (module M00061, complete in this genome)
1. D-Glucuronate <=> D-Fructuronate (R01482, EC 5.3.1.12). Catalysed by glucuronate isomerase: uxaC (SBO_2953).
2. D-Fructuronate <=> D-Mannonate. D-Mannonate + NAD+ <=> D-Fructuronate + NADH + H+ (R02454, EC 1.1.1.57). Catalysed by fructuronate reductase: ydfI (SBO_1616), uxuB (SBO_4374).
3. D-Mannonate <=> 2-Dehydro-3-deoxy-D-gluconate. D-Mannonate <=> 2-Dehydro-3-deoxy-D-gluconate + H2O (R05606, EC 4.2.1.8). Catalysed by mannonate dehydratase: uxuA (SBO_4373).
4. 2-Dehydro-3-deoxy-D-gluconate <=> 2-Dehydro-3-deoxy-6-phospho-D-gluconate. ATP + 2-Dehydro-3-deoxy-D-gluconate <=> ADP + 2-Dehydro-3-deoxy-6-phospho-D-gluconate (R01541, EC 2.7.1.45). Catalysed by 2-dehydro-3-deoxygluconokinase: kdgK (SBO_3525).
5. 2-Dehydro-3-deoxy-6-phospho-D-gluconate <=> Pyruvate + D-Glyceraldehyde 3-phosphate. 2-Dehydro-3-deoxy-6-phospho-D-gluconate <=> D-Glyceraldehyde 3-phosphate + Pyruvate (R05605, EC 4.1.2.14). Catalysed by 2-dehydro-3-deoxyphosphogluconate aldolase / (4S)-4-hydroxy-2-oxoglutarate aldolase: eda (SBO_1158).

ADP-LDmanHep biosynthesis, sedoheptulose-7P => ADP-LDmanHep (module M00064, complete in this genome)
1. Sedoheptulose 7-phosphate <=> D-glycero-beta-D-manno-Heptose 7-phosphate (R05645, EC 5.3.1.28). Catalysed by D-sedoheptulose 7-phosphate isomerase: gmhA (SBO_0213).
2. D-glycero-beta-D-manno-Heptose 7-phosphate <=> D-glycero-beta-D-manno-Heptose 1,7-bisphosphate. ATP + D-glycero-beta-D-manno-Heptose 7-phosphate <=> ADP + D-glycero-beta-D-manno-Heptose 1,7-bisphosphate (R05646, EC 2.7.1.167). Catalysed by D-beta-D-heptose 7-phosphate kinase / D-beta-D-heptose 1-phosphate adenosyltransferase: SBO_2908.
3. D-glycero-beta-D-manno-Heptose 1,7-bisphosphate <=> D-glycero-beta-D-manno-Heptose 1-phosphate. D-glycero-beta-D-manno-Heptose 1,7-bisphosphate + H2O <=> D-glycero-beta-D-manno-Heptose 1-phosphate + Orthophosphate (R05647, EC 3.1.3.82). Catalysed by D-glycero-D-manno-heptose 1,7-bisphosphate phosphatase: yaeD (SBO_0189).
4. D-glycero-beta-D-manno-Heptose 1-phosphate <=> ADP-D-glycero-beta-D-manno-heptose. ATP + D-glycero-beta-D-manno-Heptose 1-phosphate <=> Diphosphate + ADP-D-glycero-beta-D-manno-heptose (R05644, EC 2.7.7.70). Catalysed by D-beta-D-heptose 7-phosphate kinase / D-beta-D-heptose 1-phosphate adenosyltransferase: SBO_2908.
5. ADP-D-glycero-beta-D-manno-heptose <=> ADP-L-glycero-beta-D-manno-heptose (R05176, EC 5.1.3.20). Catalysed by ADP-L-glycero-D-manno-heptose 6-epimerase: rfaD (SBO_3624).

Pantothenate biosynthesis, valine/L-aspartate => pantothenate (module M00119, complete in this genome)
1. L-Valine <=> 3-Methyl-2-oxobutanoic acid. Reaction R01214 (ilvE), as in step 5 of module M00019.
2. 3-Methyl-2-oxobutanoic acid <=> 2-Dehydropantoate. 5,10-Methylenetetrahydrofolate + 3-Methyl-2-oxobutanoic acid + H2O <=> Tetrahydrofolate + 2-Dehydropantoate (R01226, EC 2.1.2.11). Catalysed by 3-methyl-2-oxobutanoate hydroxymethyltransferase: panB (SBO_0123).
3. 2-Dehydropantoate <=> (R)-Pantoate. (R)-Pantoate + NADP+ <=> 2-Dehydropantoate + NADPH + H+ (R02472, EC 1.1.1.169). Catalysed by 2-dehydropantoate 2-reductase: apbA (SBO_0319).
4. New starting compound: L-Aspartate <=> beta-Alanine. L-Aspartate <=> beta-Alanine + CO2 (R00489, EC 4.1.1.11, 4.1.1.15). Catalysed by aspartate 1-decarboxylase: panD (SBO_0120); glutamate decarboxylase: gadB (SBO_1563), gadA (SBO_3516).
5. (R)-Pantoate + beta-Alanine <=> Pantothenate. ATP + (R)-Pantoate + beta-Alanine <=> AMP + Diphosphate + Pantothenate (R02473, EC 6.3.2.1). Catalysed by pantoate--beta-alanine ligase: panC (SBO_0122).

Coenzyme A biosynthesis, pantothenate => CoA (module M00120, complete in this genome)
1. Pantothenate <=> D-4'-Phosphopantothenate. ATP + Pantothenate <=> ADP + D-4'-Phosphopantothenate (R03018, EC 2.7.1.33). Catalysed by type I pantothenate kinase: coaA (SBO_3994).
2. D-4'-Phosphopantothenate <=> (R)-4'-Phosphopantothenoyl-L-cysteine. CTP + D-4'-Phosphopantothenate + L-Cysteine <=> CMP + Diphosphate + (R)-4'-Phosphopantothenoyl-L-cysteine (R04231, EC 6.3.2.5). Catalysed by phosphopantothenoylcysteine decarboxylase / phosphopantothenate---cysteine ligase: dfp (SBO_3641).
3. (R)-4'-Phosphopantothenoyl-L-cysteine <=> Pantetheine 4'-phosphate. (R)-4'-Phosphopantothenoyl-L-cysteine <=> Pantetheine 4'-phosphate + CO2 (R03269, EC 4.1.1.36). Catalysed by phosphopantothenoylcysteine decarboxylase / phosphopantothenate---cysteine ligase: dfp.
4. Pantetheine 4'-phosphate <=> Dephospho-CoA. ATP + Pantetheine 4'-phosphate <=> Diphosphate + Dephospho-CoA (R03035, EC 2.7.7.3). Catalysed by pantetheine-phosphate adenylyltransferase: kdtB (SBO_3636).
5. Dephospho-CoA <=> CoA. ATP + Dephospho-CoA <=> ADP + CoA (R00130, EC 2.7.1.24). Catalysed by dephospho-CoA kinase: yacE (SBO_0091).

Biotin biosynthesis, pimeloyl-ACP/CoA => biotin (module M00123, complete in this genome)
1. Pimeloyl-[acyl-carrier protein] <=> 8-Amino-7-oxononanoate. Pimeloyl-[acyl-carrier protein] + L-Alanine <=> 8-Amino-7-oxononanoate + Acyl-carrier protein + CO2 (R10124, EC 2.3.1.47). Catalysed by 8-amino-7-oxononanoate synthase: bioF (SBO_0663).
2. New starting compound: Pimeloyl-CoA <=> 8-Amino-7-oxononanoate. Pimeloyl-CoA + L-Alanine <=> 8-Amino-7-oxononanoate + CoA + CO2 (R03210, EC 2.3.1.47). Catalysed by 8-amino-7-oxononanoate synthase: bioF.
3. 8-Amino-7-oxononanoate <=> 7,8-Diaminononanoate. S-Adenosyl-L-methionine + 8-Amino-7-oxononanoate <=> S-Adenosyl-4-methylthio-2-oxobutanoate + 7,8-Diaminononanoate (R03231, EC 2.6.1.62). Catalysed by adenosylmethionine---8-amino-7-oxononanoate aminotransferase: bioA (SBO_0661).
4. 7,8-Diaminononanoate <=> Dethiobiotin. ATP + 7,8-Diaminononanoate + CO2 <=> ADP + Orthophosphate + Dethiobiotin (R03182, EC 6.3.3.3). Catalysed by dethiobiotin synthetase: bioD (SBO_0665), SBO_1543.
5. Dethiobiotin <=> Biotin. Dethiobiotin + Sulfur donor + 2 S-Adenosyl-L-methionine + 2 e- + 2 H+ <=> Biotin + 2 L-Methionine + 2 5'-Deoxyadenosine (R01078, EC 2.8.1.6). Catalysed by biotin synthase: bioB (SBO_0662).

Homoprotocatechuate degradation, homoprotocatechuate => 2-oxohept-3-enedioate (module M00533, complete in this genome)
1. 3,4-Dihydroxyphenylacetate <=> 2-Hydroxy-5-carboxymethylmuconate semialdehyde. 3,4-Dihydroxyphenylacetate + Oxygen <=> 2-Hydroxy-5-carboxymethylmuconate semialdehyde (R03303, EC 1.13.11.15). Catalysed by 3,4-dihydroxyphenylacetate 2,3-dioxygenase: hpaD (SBO_4410).
